Carotenoid metabolism in an organism or community that the file does not name
Subsystem of Model Exported from COBRA Toolbox (emilpaulitz/PCM), a genome-scale metabolic model of an organism or community that the file does not name. It holds 37 reactions and 12 genes.

reaction | equation | compartment | EC | gene rule | PMID
carotenoid beta-end group lyase (decyclizing) | Lycopene -> gamma-carotene | chloroplast | 5.5.1.19 | - | -
carotenoid beta-end group lyase (decyclizing) | gamma-carotene -> beta-Carotene | chloroplast | 5.5.1.19 | - | -
beta-carotene,reduced ferredoxin [iron-sulfur] cluster:oxygen 3-oxidoreductase | O2, oxygen + 2 H+, proton + 2 Reduced ferredoxin + beta-Carotene -> H2O, water + 2 Oxidized ferredoxin + beta-Cryptoxanthin | chloroplast | 1.14.15.24 | ATBur_0_4G32810 or ATBur_0_5G51450 | -
alpha-carotene,reduced ferredoxin [iron-sulfur] cluster:oxygen 3-oxidoreductase | O2, oxygen + 2 H+, proton + 2 Reduced ferredoxin + alpha-Carotene <-> H2O, water + 2 Oxidized ferredoxin + Zeinoxanthin | chloroplast | 1.14.15.24 | ATBur_0_4G32810 or ATBur_0_5G51450 | -
zeinoxanthin,[reduced NADPH---hemoprotein reductase]:oxygen oxidoreductase (3-hydroxylating) | O2, oxygen + H+, proton + [Reduced NADPH---hemoprotein reductase] + Zeinoxanthin <-> H2O, water + [Oxidized NADPH---hemoprotein reductase] + Lutein | chloroplast | 1.14.14.158 | ATBur_0_3G48430 | -
echinenone,reduced ferredoxin [iron-sulfur] cluster:oxygen 3-oxidoreductase | O2, oxygen + 2 H+, proton + 2 Reduced ferredoxin + Echinenone <-> H2O, water + 2 Oxidized ferredoxin + 3'-Hydroxyechinenone | chloroplast | 1.14.15.24 | ATBur_0_4G32810 or ATBur_0_5G51450 | -
echinenone,reduced ferredoxin [iron-sulfur] cluster:oxygen 3-oxidoreductase | O2, oxygen + 2 H+, proton + 2 Reduced ferredoxin + Echinenone <-> H2O, water + 2 Oxidized ferredoxin + 3-Hydroxyechinenone | chloroplast | 1.14.15.24 | ATBur_0_4G32810 or ATBur_0_5G51450 | -
3'-hydroxyechinenone,reduced ferredoxin [iron-sulfur] cluster:oxygen 3-oxidoreductase | O2, oxygen + 2 H+, proton + 2 Reduced ferredoxin + 3'-Hydroxyechinenone <-> H2O, water + 2 Oxidized ferredoxin + Adonixanthin | chloroplast | 1.14.15.24 | ATBur_0_4G32810 or ATBur_0_5G51450 | -
3-hydroxyechinenone,reduced ferredoxin [iron-sulfur] cluster:oxygen 3-oxidoreductase | O2, oxygen + 2 H+, proton + 2 Reduced ferredoxin + 3-Hydroxyechinenone <-> H2O, water + 2 Oxidized ferredoxin + Adonixanthin | chloroplast | 1.14.15.24 | ATBur_0_4G32810 or ATBur_0_5G51450 | -
alpha-carotene,[reduced NADPH---hemoprotein reductase]:oxygen oxidoreductase (3-hydroxylating) | O2, oxygen + H+, proton + [Reduced NADPH---hemoprotein reductase] + alpha-Carotene <-> H2O, water + [Oxidized NADPH---hemoprotein reductase] + alpha-Cryptoxanthin | chloroplast | 1.14.14.158 | ATBur_0_3G48430 | -
alpha-cryptoxanthin,reduced ferredoxin [iron-sulfur] cluster:oxygen 3-oxidoreductase | O2, oxygen + 2 H+, proton + 2 Reduced ferredoxin + alpha-Cryptoxanthin <-> H2O, water + 2 Oxidized ferredoxin + Lutein | chloroplast | 1.14.15.24 | ATBur_0_4G32810 or ATBur_0_5G51450 | -
rxn04770 | O2, oxygen + 2 alpha-Zeacarotene <-> 2 H2O, water + 2 delta-Carotene | chloroplast | - | - | -
carotenoid beta-end group lyase (decyclizing); 5.5.1.19 | delta-Carotene -> alpha-Carotene | chloroplast | 5.5.1.19 | - | -
carotenoid psi-end group lyase (decyclizing); 5.5.1.18 | delta-Carotene <-> epsilon-Carotene | chloroplast | 5.5.1.18 | At5g57030 | -
cytochrome P-450 reductase | NADPH + [Oxidized NADPH---hemoprotein reductase] <-> NADP+ + [Reduced NADPH---hemoprotein reductase] | chloroplast | 1.6.2.4 | - | -
beta-cryptoxanthin,reduced ferredoxin [iron-sulfur] cluster:oxygen 3-oxidoreductase | O2, oxygen + 2 H+, proton + 2 Reduced ferredoxin + beta-Cryptoxanthin -> H2O, water + 2 Oxidized ferredoxin + Zeaxanthin | chloroplast | 1.14.15.24 | ATBur_0_4G32810 or ATBur_0_5G51450 | -
zeaxanthin,NADH:oxygen oxidoreductase | O2, oxygen + 2 H+, proton + 2 Reduced ferredoxin + Zeaxanthin -> H2O, water + 2 Oxidized ferredoxin + Antheraxanthin | chloroplast | 1.14.15.21 | ATBur_0_5G65760 | -
zeaxanthin,NADH:oxygen oxidoreductase | O2, oxygen + 2 H+, proton + 2 Reduced ferredoxin + Antheraxanthin -> H2O, water + 2 Oxidized ferredoxin + Violaxanthin | chloroplast | 1.14.15.21 | ATBur_0_5G65760 | -
violaxanthin:ascorbate oxidoreductase | Ascorbate + Violaxanthin -> H2O, water + Dehydroascorbate + Antheraxanthin | chloroplast | 1.23.5.1 | ATBur_0_1G17360 | -
antheraxanthin:ascorbate oxidoreductase | Ascorbate + Antheraxanthin -> H2O, water + Dehydroascorbate + Zeaxanthin | chloroplast | 1.23.5.1 | ATBur_0_1G17360 | -
zeaxanthin,NADH:oxygen oxidoreductase | 2 O2, oxygen + 4 H+, proton + 4 Reduced ferredoxin + Zeaxanthin -> 2 H2O, water + 4 Oxidized ferredoxin + Violaxanthin | chloroplast | 1.14.15.21 | ATBur_0_5G65760 | -
beta-carotene,reduced ferredoxin [iron-sulfur] cluster:oxygen 3-oxidoreductase | 2 O2, oxygen + 4 H+, proton + 4 Reduced ferredoxin + beta-Carotene -> 2 H2O, water + 4 Oxidized ferredoxin + Zeaxanthin | chloroplast | 1.14.15.24 | ATBur_0_4G32810 or ATBur_0_5G51450 | -
carotenoid psi-end group lyase (decyclizing); 5.5.1.18 | Lycopene -> delta-Carotene | chloroplast | 5.5.1.18 | ATBur_0_5G55770 | -
geranylgeranyl-diphosphate:geranylgeranyl-diphosphate geranylgeranyltransferase (prephytoene-diphosphate-forming); 2.5.2.32 | 2 Geranylgeranyl_diphosphate <-> Diphosphate, Pyrophosphate + Prephytoene diphosphate | chloroplast | 2.5.1.32, 2.5.1.148 | ATBur_0_5G24980 | -
prephytoene diphosphate:geranylgeranyl-diphosphate geranylgeranyltransferase; 2.5.2.32 | Prephytoene diphosphate <-> Diphosphate, Pyrophosphate + 15-cis-Phytoene | chloroplast | 2.5.1.32 | At5g17230 | -
15-cis-phytoene:plastoquinone oxidoreductase | 15-cis-Phytoene + 2 Plastoquinone-9 -> 2 Plastoquinol-9 + 9,15,9'-tricis-zeta-Carotene | chloroplast | 1.3.5.5 | ATBur_0_4G21340 | -
9,15,9'-tricis-zeta-carotene cis-trans-isomerase | 9,15,9'-tricis-zeta-Carotene <-> 9,9'-dicis-zeta-Carotene | chloroplast | 5.2.1.12 | At1g10830 | -
9,9'-dicis-zeta-carotene:quinone oxidoreductase | Quinone + 9,9'-dicis-zeta-Carotene <-> Hydroquinone + 7,9,9'-tricis-Neurosporene | chloroplast | 1.3.5.6 | - | -
7,9,9'-tricis-neurosporene:quinone oxidoreductase | Quinone + 7,9,9'-tricis-Neurosporene <-> Hydroquinone + 7,9,7',9'-tetracis-Lycopene | chloroplast | 1.3.5.6 | - | -
15-cis-phytoene:plastoquinone oxidoreductase | 15-cis-Phytoene + Plastoquinone-9 -> Plastoquinol-9 + 15,9'-dicis-Phytofluene | chloroplast | 1.3.5.5 | ATBur_0_4G21340 | -
15,9'-dicis-phytofluene:plastoquinone oxidoreductase | Plastoquinone-9 + 15,9'-dicis-Phytofluene -> Plastoquinol-9 + 9,15,9'-tricis-zeta-Carotene | chloroplast | 1.3.5.5 | ATBur_0_4G21340 | -
prephytoene diphosphate:geranylgeranyl-diphosphate geranylgeranyltransferase; 2.5.2.32 | Prephytoene diphosphate -> Diphosphate, Pyrophosphate + all-trans-Phytoene | chloroplast | 2.5.1.32 | ATBur_0_5G24980 | -
15-cis-phytoene:plastoquinone oxidoreductase | NAD+ + all-trans-Phytoene -> NADH + H+, proton + all-trans-Phytofluene | chloroplast | 1.3.5.5 | ATBur_0_4G21340 | -
15-cis-phytoene:acceptor oxidoreductase | NAD+ + all-trans-Phytofluene -> NADH + H+, proton + all-trans-zeta-Carotene | chloroplast | 1.3.5.5, 1.3.99.30 | ATBur_0_4G21340 | -
carotenoid psi-end group lyase (decyclizing); 5.5.1.18 | all-trans-Neurosporene <-> alpha-Zeacarotene | chloroplast | 5.5.1.18 | At5g57030 | -
carotenoid beta-end group lyase (decyclizing); 5.5.1.19 | all-trans-Neurosporene <-> beta-Zeacarotene | chloroplast | 5.5.1.19 | At3g10230 | -
carotenoid beta-end group lyase (decyclizing); 5.5.1.19 | beta-Zeacarotene <-> 7,8-Dihydro-beta-carotene | chloroplast | 5.5.1.19 | At3g10230 | -

Genes: ATBur_0_4G21340, ATBur_0_5G65760, ATBur_0_1G17360, ATBur_0_4G32810, ATBur_0_5G51450, ATBur_0_3G48430, ATBur_0_5G55770, ATBur_0_5G24980, At5g57030, At3g10230, At1g10830, At5g17230